YL58 (AGStecher/OMM12-Resource): citrate degradation
Organism: Blautia producta
3 reactions and 2 genes.

1. 1-hydroxyphenazine synthase (rxn13787_c0), EC 2.8.3.10
   H+ + O2 + NADH + phenazine-1-carboxylic acid <=> H2O + CO2 + NAD + 1-hydroxyphenazine  (cytosol)
   Genes: QQQ93693_1 and QQQ93694_1

2. (3S)-citryl-CoA oxaloacetate-lyase (acetyl-CoA-forming) (rxn00259_c0), EC 4.1.3.34
   (3S)-Citryl-CoA <=> H+ + Acetyl-CoA + Oxaloacetate  (cytosol)
   Genes: QQQ93693_1 and QQQ93694_1

3. Acetyl-CoA:citrate CoA-transferase (rxn00972_c0), EC 2.8.3.10
   H+ + Acetyl-CoA + Citrate => Acetate + (3S)-Citryl-CoA  (cytosol)
   Genes: QQQ93693_1 and QQQ93694_1